# De Novo Triacylglycerol Biosynthesis TG(20:3(5Z,8Z,11Z)/22:2(13Z,16Z)/22:2(13Z,16Z)) (SMP0067921, PW068931)

Organism: Mus musculus
Category: Metabolic

## Description
A triglyceride (TG, triacylglycerol, TAG, or triacylglyceride) is an ester derived from glycerol and three fatty acids. Triglycerides are the main constituents of body fat in humans and other animals, as well as vegetable fat. They are also present in the blood to enable the bidirectional transference of adipose fat and blood glucose from the liver, and are a major component of human skin oils (Wikipedia). De novo biosynthesis of triglycerides is also known as the phosphatidic acid pathway, and it is mainly associated with the liver and adipose tissue. All membrane-localized enzymes are coloured dark green in the image. First, dihydroxyacetone phosphate (or glycerone phosphate) from glycolysis is used by the cytosolic enzyme glycerol-3-phosphate dehydrogenase [NAD(+)] to synthesize sn-glycerol 3-phosphate. Second, the mitochondrial outer membrane enzyme glycerol-3-phosphate acyltransferase esterifies an acyl-group to the sn-1 position of sn-glycerol 3-phosphate to form 1-acyl-sn-glycerol 3-phosphate (lysophosphatidic acid or LPA). The next three steps are localized to the endoplasmic reticulum membrane. The enzyme 1-acyl-sn-glycerol-3-phosphate acyltransferase converts LPA into phosphatidic acid (1,2-diacyl-sn-glycerol 3-phosphate) by esterifying an acyl-group to the sn-2 position of the glycerol backbone. Next, magnesium-dependent phosphatidate phosphatase catalyzes the conversion of phosphatidic acid into diacylglycerol. Last, the enzyme diacylglycerol O-acyltransferase synthesizes triacylglycerol from diacylglycerol and a fatty acyl-CoA.

## Reactions and transport
1. NADH + Dihydroxyacetone phosphate + Hydrogen Ion => NAD + Glycerol 3-phosphate; catalysed by Glycerol-3-phosphate dehydrogenase [NAD(+)], cytoplasmic (Gpd1)
2. Meadoyl-CoA + Glycerol 3-phosphate => Coenzyme A + LPA(20:3(5Z,8Z,11Z)/0:0); catalysed by Glycerol-3-phosphate acyltransferase 1, mitochondrial (Gpam)
3. Transport: LPA(20:3(5Z,8Z,11Z)/0:0) [Mitochondrial Outer Membrane] => LPA(20:3(5Z,8Z,11Z)/0:0) [Endoplasmic Reticulum Membrane]
4. LPA(20:3(5Z,8Z,11Z)/0:0) + Docosadienoyl-CoA => Coenzyme A + PA(20:3(5Z,8Z,11Z)/22:2(13Z,16Z)); catalysed by 1-acyl-sn-glycerol-3-phosphate acyltransferase beta (Agpat2)
5. Water + PA(20:3(5Z,8Z,11Z)/22:2(13Z,16Z)) => DG(20:3(5Z,8Z,11Z)/22:2(13Z,16Z)/0:0) + Phosphate; catalysed by Phosphatidate phosphatase LPIN1 (Lpin1)
6. DG(20:3(5Z,8Z,11Z)/22:2(13Z,16Z)/0:0) + Docosadienoyl-CoA => Coenzyme A + TG(20:3(5Z,8Z,11Z)/22:2(13Z,16Z)/22:2(13Z,16Z)); catalysed by Diacylglycerol O-acyltransferase 1 (Dgat1)

## Linked pathways
Glycolysis via Dihydroxyacetone phosphate

## Proteins
Diacylglycerol O-acyltransferase 1 (Dgat1, Q9Z2A7); Glycerol-3-phosphate acyltransferase 1, mitochondrial (Gpam, Q61586); Phosphatidate phosphatase LPIN1 (Lpin1, Q91ZP3); 1-acyl-sn-glycerol-3-phosphate acyltransferase beta (Agpat2, Q8K3K7); Glycerol-3-phosphate dehydrogenase [NAD(+)], cytoplasmic (Gpd1, P13707)

## Metabolites
Coenzyme A; DG(20:3(5Z,8Z,11Z)/22:2(13Z,16Z)/0:0); Dihydroxyacetone phosphate; Docosadienoyl-CoA; Glycerol 3-phosphate; Hydrogen Ion; LPA(20:3(5Z,8Z,11Z)/0:0); Meadoyl-CoA; NAD; NADH; PA(20:3(5Z,8Z,11Z)/22:2(13Z,16Z)); Phosphate; TG(20:3(5Z,8Z,11Z)/22:2(13Z,16Z)/22:2(13Z,16Z)); Water